# Carbon metabolism - Altererythrobacter sp. BO-6
KEGG pathway alh01200
Organism: Altererythrobacter sp. BO-6 (Prokaryotes > Bacteria > Alphaproteobacteria > Altererythrobacter)
Derived from the reference map by orthology, which does not show that the pathway is active here.
Class: Pathway map

[Citrate cycle (TCA cycle, Krebs cycle) (module M00009, complete in this genome)]
1) Acetyl-CoA + Oxaloacetate <=> Citrate. Citrate + CoA <=> Acetyl-CoA + H2O + Oxaloacetate (R00351, EC 2.3.3.1). Catalysed by citrate synthase: G6N82_00690, G6N82_06720.
2) Citrate => Isocitrate. Citrate <=> cis-Aconitate + H2O (R01325, EC 4.2.1.3). Catalysed by aconitate hydratase A / 2-methylisocitrate dehydratase: acnA (G6N82_06505). Then: Isocitrate <=> cis-Aconitate + H2O (R01900, EC 4.2.1.3). Catalysed by aconitate hydratase A / 2-methylisocitrate dehydratase: acnA. Alternatively: Citrate <=> Isocitrate (R01324, EC 4.2.1.3). Catalysed by aconitate hydratase A / 2-methylisocitrate dehydratase: acnA.
3) Isocitrate => 2-Oxoglutarate. Isocitrate + NADP+ <=> Oxalosuccinate + NADPH + H+ (R01899, EC 1.1.1.42). Catalysed by isocitrate dehydrogenase: G6N82_14460. Then: Oxalosuccinate <=> 2-Oxoglutarate + CO2 (R00268, EC 1.1.1.42). Catalysed by isocitrate dehydrogenase: G6N82_14460. Alternatively: Isocitrate + NADP+ <=> 2-Oxoglutarate + CO2 + NADPH + H+ (R00267, EC 1.1.1.42). Catalysed by isocitrate dehydrogenase: G6N82_14460.
4) 2-Oxoglutarate + Enzyme N6-(lipoyl)lysine => [Dihydrolipoyllysine-residue succinyltransferase] S-succinyldihydrolipoyllysine. 2-Oxoglutarate + Thiamin diphosphate <=> 3-Carboxy-1-hydroxypropyl-ThPP + CO2 (R00621, EC 1.2.4.2). Catalysed by 2-oxoglutarate dehydrogenase E1 component: G6N82_14240. Then: 3-Carboxy-1-hydroxypropyl-ThPP + Enzyme N6-(lipoyl)lysine <=> [Dihydrolipoyllysine-residue succinyltransferase] S-succinyldihydrolipoyllysine + Thiamin diphosphate (R03316, EC 1.2.4.2). Catalysed by 2-oxoglutarate dehydrogenase E1 component: G6N82_14240. Alternatively: 2-Oxoglutarate + Enzyme N6-(lipoyl)lysine <=> [Dihydrolipoyllysine-residue succinyltransferase] S-succinyldihydrolipoyllysine + CO2 (R01700, EC 1.2.4.2). Catalysed by 2-oxoglutarate dehydrogenase E1 component: G6N82_14240.
5) [Dihydrolipoyllysine-residue succinyltransferase] S-succinyldihydrolipoyllysine => Succinyl-CoA + Enzyme N6-(dihydrolipoyl)lysine. Succinyl-CoA + Enzyme N6-(dihydrolipoyl)lysine <=> CoA + [Dihydrolipoyllysine-residue succinyltransferase] S-succinyldihydrolipoyllysine (R02570, EC 2.3.1.61). Catalysed by 2-oxoglutarate dehydrogenase E2 component (dihydrolipoamide succinyltransferase): odhB (G6N82_14235).
6) Enzyme N6-(dihydrolipoyl)lysine => Enzyme N6-(lipoyl)lysine. Enzyme N6-(dihydrolipoyl)lysine + NAD+ <=> Enzyme N6-(lipoyl)lysine + NADH + H+ (R07618, EC 1.8.1.4). Catalysed by dihydrolipoyl dehydrogenase: lpdA (G6N82_01015), lpdA (G6N82_14230).
Alternative to steps 4-5: 2-Oxoglutarate <=> Succinyl-CoA. 2 Reduced ferredoxin + Succinyl-CoA + CO2 + 2 H+ <=> 2 Oxidized ferredoxin + 2-Oxoglutarate + CoA (R01197, EC 1.2.7.11, 1.2.7.3). Catalysed by 2-oxoglutarate/2-oxoacid ferredoxin oxidoreductase subunit alpha: G6N82_00275.
7) Succinyl-CoA <=> Succinate. ATP + Succinate + CoA <=> ADP + Orthophosphate + Succinyl-CoA (R00405, EC 6.2.1.5). Catalysed by succinyl-CoA synthetase alpha subunit: sucD (G6N82_14245); succinyl-CoA synthetase beta subunit: sucC (G6N82_09195).
8) Succinate <=> Fumarate. Quinone + Succinate <=> Hydroquinone + Fumarate (R02164, EC 1.3.5.1). Catalysed by succinate dehydrogenase flavoprotein subunit: G6N82_00190; succinate dehydrogenase iron-sulfur subunit: G6N82_00450; succinate dehydrogenase cytochrome b subunit: sdhC (G6N82_00180); succinate dehydrogenase membrane anchor subunit: sdhD (G6N82_00185).
9) Fumarate <=> (S)-Malate. (S)-Malate <=> Fumarate + H2O (R01082, EC 4.2.1.2). Catalysed by fumarate hydratase, class I: G6N82_08560.
10) (S)-Malate <=> Oxaloacetate. (S)-Malate + NAD+ <=> Oxaloacetate + NADH + H+ (R00342, EC 1.1.1.37). Catalysed by malate dehydrogenase: mdh (G6N82_14250).

[Glycolysis, core module involving three-carbon compounds (module M00002, complete in this genome)]
1) Glycerone phosphate <=> D-Glyceraldehyde 3-phosphate. D-Glyceraldehyde 3-phosphate <=> Glycerone phosphate (R01015, EC 5.3.1.1). Catalysed by triosephosphate isomerase (TIM): G6N82_00755.
2) D-Glyceraldehyde 3-phosphate <=> 3-Phospho-D-glyceroyl phosphate. D-Glyceraldehyde 3-phosphate + Orthophosphate + NAD+ <=> 3-Phospho-D-glyceroyl phosphate + NADH + H+ (R01061, EC 1.2.1.12). Catalysed by glyceraldehyde 3-phosphate dehydrogenase (phosphorylating): gap (G6N82_02005).
3) 3-Phospho-D-glyceroyl phosphate <=> 3-Phospho-D-glycerate. ATP + 3-Phospho-D-glycerate <=> ADP + 3-Phospho-D-glyceroyl phosphate (R01512, EC 2.7.2.3). Catalysed by phosphoglycerate kinase: G6N82_02000.
4) 3-Phospho-D-glycerate <=> 2-Phospho-D-glycerate. 2-Phospho-D-glycerate <=> 3-Phospho-D-glycerate (R01518, EC 5.4.2.11). Catalysed by 2,3-bisphosphoglycerate-dependent phosphoglycerate mutase: gpmA (G6N82_09250).
5) 2-Phospho-D-glycerate <=> Phosphoenolpyruvate. 2-Phospho-D-glycerate <=> Phosphoenolpyruvate + H2O (R00658, EC 4.2.1.11). Catalysed by enolase 1/2/3: eno (G6N82_01565).
6) Phosphoenolpyruvate => Pyruvate. ATP + Pyruvate <=> ADP + Phosphoenolpyruvate (R00200, EC 2.7.1.40). Catalysed by pyruvate kinase: pyk (G6N82_10160).

[Pentose phosphate pathway, non-oxidative phase, fructose-6P => ribose-5P (module M00007, complete in this genome)]
1) D-Fructose 6-phosphate + D-Glyceraldehyde 3-phosphate <=> D-Erythrose 4-phosphate + D-Xylulose 5-phosphate (R01067, EC 2.2.1.1). Catalysed by transketolase: tkt (G6N82_02010).
2) D-Erythrose 4-phosphate + D-Fructose 6-phosphate <=> Sedoheptulose 7-phosphate + D-Glyceraldehyde 3-phosphate. Sedoheptulose 7-phosphate + D-Glyceraldehyde 3-phosphate <=> D-Erythrose 4-phosphate + D-Fructose 6-phosphate (R08575, EC 2.2.1.2). Catalysed by transaldolase: fsa (G6N82_13490).
3) Sedoheptulose 7-phosphate + D-Glyceraldehyde 3-phosphate <=> D-Ribose 5-phosphate + D-Xylulose 5-phosphate (R01641, EC 2.2.1.1). Catalysed by transketolase: tkt.
4) D-Xylulose 5-phosphate <=> D-Ribulose 5-phosphate. D-Ribulose 5-phosphate <=> D-Xylulose 5-phosphate (R01529, EC 5.1.3.1). Catalysed by ribulose-phosphate 3-epimerase: G6N82_08225.
5) D-Ribulose 5-phosphate <=> D-Ribose 5-phosphate. D-Ribose 5-phosphate <=> D-Ribulose 5-phosphate (R01056, EC 5.3.1.6). Catalysed by ribose 5-phosphate isomerase B: rpiB (G6N82_01640).

[Glyoxylate cycle (module M00012, complete in this genome)]
1) Acetyl-CoA + Oxaloacetate <=> Citrate. Reaction R00351 (G6N82_00690, G6N82_06720), as in step 1 of module M00009.
2) Citrate => cis-Aconitate. Reaction R01325 (acnA), as in step 2 of module M00009.
3) cis-Aconitate => Isocitrate. Reaction R01900 (acnA), as in step 2 of module M00009.
4) Isocitrate => Glyoxylate. Isocitrate <=> Succinate + Glyoxylate (R00479, EC 4.1.3.1). Catalysed by isocitrate/methylisocitrate lyase: G6N82_01950.
5) Acetyl-CoA + Glyoxylate <=> (S)-Malate. (S)-Malate + CoA <=> Acetyl-CoA + H2O + Glyoxylate (R00472, EC 2.3.3.9). Catalysed by malate synthase: G6N82_13290.
6) (S)-Malate <=> Oxaloacetate. Reaction R00342 (mdh), as in step 10 of module M00009.

[Entner-Doudoroff pathway, glucose-6P => glyceraldehyde-3P + pyruvate (module M00008, complete in this genome)]
1) beta-D-Glucose 6-phosphate => D-Glucono-1,5-lactone 6-phosphate. beta-D-Glucose 6-phosphate + NADP+ <=> D-Glucono-1,5-lactone 6-phosphate + NADPH + H+ (R02736, EC 1.1.1.363, 1.1.1.49). Catalysed by glucose-6-phosphate 1-dehydrogenase: zwf (G6N82_11340).
2) D-Glucono-1,5-lactone 6-phosphate => 6-Phospho-D-gluconate. D-Glucono-1,5-lactone 6-phosphate + H2O <=> 6-Phospho-D-gluconate (R02035, EC 3.1.1.31). Catalysed by 6-phosphogluconolactonase: G6N82_05750.
3) 6-Phospho-D-gluconate => 2-Dehydro-3-deoxy-6-phospho-D-gluconate. 6-Phospho-D-gluconate <=> 2-Dehydro-3-deoxy-6-phospho-D-gluconate + H2O (R02036, EC 4.2.1.12). Catalysed by phosphogluconate dehydratase: G6N82_11335.
4) 2-Dehydro-3-deoxy-6-phospho-D-gluconate <=> D-Glyceraldehyde 3-phosphate + Pyruvate (R05605, EC 4.1.2.14). Catalysed by 2-dehydro-3-deoxyphosphogluconate aldolase / (4S)-4-hydroxy-2-oxoglutarate aldolase: eda (G6N82_11325).

[Glycine cleavage system (module M00621, complete in this genome)]
1) Glycine + Lipoylprotein <=> [Protein]-S8-aminomethyldihydrolipoyllysine + CO2 (R03425, EC 1.4.4.2). Catalysed by glycine cleavage system P protein (glycine dehydrogenase) subunit 1: G6N82_05860; glycine cleavage system P protein (glycine dehydrogenase) subunit 2: G6N82_05855.
2) [Protein]-S8-aminomethyldihydrolipoyllysine + Tetrahydrofolate <=> Dihydrolipoylprotein + 5,10-Methylenetetrahydrofolate + Ammonia (R04125, EC 2.1.2.10). Catalysed by glycine cleavage system T protein (aminomethyltransferase): gcvT (G6N82_05870).
3) Dihydrolipoylprotein => Lipoylprotein. Dihydrolipoylprotein + NAD+ <=> Lipoylprotein + NADH + H+ (R03815, EC 1.8.1.4). Catalysed by dihydrolipoyl dehydrogenase: lpdA.
4) From the substrate of step 2: Glycine + Tetrahydrofolate => Ammonia + 5,10-Methylenetetrahydrofolate. Glycine + Tetrahydrofolate + NAD+ <=> 5,10-Methylenetetrahydrofolate + Ammonia + CO2 + NADH + H+ (R01221, EC 1.4.1.27). Catalysed by glycine cleavage system P protein (glycine dehydrogenase) subunit 1: G6N82_05860; glycine cleavage system P protein (glycine dehydrogenase) subunit 2: G6N82_05855; dihydrolipoyl dehydrogenase: lpdA; glycine cleavage system T protein (aminomethyltransferase): gcvT; glycine cleavage system H protein: gcvH (G6N82_05865).

[Serine biosynthesis, glycerate-3P => serine (module M00020, complete in this genome)]
1) 3-Phospho-D-glycerate => 3-Phosphonooxypyruvate. 3-Phospho-D-glycerate + NAD+ <=> 3-Phosphonooxypyruvate + NADH + H+ (R01513, EC 1.1.1.95). Catalysed by D-3-phosphoglycerate dehydrogenase / 2-oxoglutarate reductase: G6N82_12880.
2) 3-Phosphonooxypyruvate => O-Phospho-L-serine. O-Phospho-L-serine + 2-Oxoglutarate <=> 3-Phosphonooxypyruvate + L-Glutamate (R04173, EC 2.6.1.52). Catalysed by phosphoserine aminotransferase: G6N82_12875.
3) O-Phospho-L-serine => L-Serine. O-Phospho-L-serine + H2O <=> L-Serine + Orthophosphate (R00582, EC 3.1.3.3). Catalysed by phosphoserine phosphatase: serB (G6N82_01780).

[Propanoyl-CoA metabolism, propanoyl-CoA => succinyl-CoA (module M00741, complete in this genome)]
1) Propanoyl-CoA => (S)-Methylmalonyl-CoA. ATP + Propanoyl-CoA + HCO3- <=> ADP + Orthophosphate + (S)-Methylmalonyl-CoA (R01859, EC 6.4.1.3). Catalysed by propionyl-CoA carboxylase alpha subunit: G6N82_02305; propionyl-CoA carboxylase beta subunit: G6N82_02325.
2) (S)-Methylmalonyl-CoA => (R)-Methylmalonyl-CoA. (R)-Methylmalonyl-CoA <=> (S)-Methylmalonyl-CoA (R02765, EC 5.1.99.1). Catalysed by methylmalonyl-CoA/ethylmalonyl-CoA epimerase: mce (G6N82_02320).
3) (R)-Methylmalonyl-CoA <=> Succinyl-CoA (R00833, EC 5.4.99.2). Catalysed by methylmalonyl-CoA mutase: scpA (G6N82_02310).

[Cysteine biosynthesis, serine => cysteine (module M00021, complete in this genome)]
1) L-Serine => O-Acetyl-L-serine. L-Serine + Acetyl-CoA <=> O-Acetyl-L-serine + CoA (R00586, EC 2.3.1.30). Catalysed by serine O-acetyltransferase: G6N82_09020, G6N82_13365.
2) O-Acetyl-L-serine + Hydrogen sulfide => L-Cysteine. O-Acetyl-L-serine + Hydrogen sulfide <=> L-Cysteine + Acetate (R00897, EC 2.5.1.47). Catalysed by cysteine synthase: cysK (G6N82_01400), G6N82_12635.

[CAM (Crassulacean acid metabolism), light (module M00169, complete in this genome)]
1) (S)-Malate <=> Pyruvate + CO2. (S)-Malate + NADP+ <=> Pyruvate + CO2 + NADPH + H+ (R00216, EC 1.1.1.40). Catalysed by malate dehydrogenase (oxaloacetate-decarboxylating)(NADP+): G6N82_09965.
2) Pyruvate => Phosphoenolpyruvate. ATP + Pyruvate + Orthophosphate <=> AMP + Phosphoenolpyruvate + Diphosphate (R00206, EC 2.7.9.1). Catalysed by pyruvate, orthophosphate dikinase: G6N82_01440.

[Reductive pentose phosphate cycle (Calvin cycle) (module M00165, partly present)]
1) CO2 + D-Ribulose 1,5-bisphosphate => 3-Phospho-D-glycerate. Reaction R00024. No gene is listed for this step.
2) 3-Phospho-D-glycerate <=> 3-Phospho-D-glyceroyl phosphate. Reaction R01512 (G6N82_02000), as in step 3 of module M00002.
3) 3-Phospho-D-glyceroyl phosphate <=> D-Glyceraldehyde 3-phosphate. Reaction R01061 (gap), as in step 2 of module M00002.
4) D-Glyceraldehyde 3-phosphate <=> Glycerone phosphate. Reaction R01015 (G6N82_00755), as in step 1 of module M00002.
5) D-Glyceraldehyde 3-phosphate + Glycerone phosphate <=> D-Fructose 1,6-bisphosphate. D-Fructose 1,6-bisphosphate <=> Glycerone phosphate + D-Glyceraldehyde 3-phosphate (R01068, EC 4.1.2.13). Catalysed by fructose-bisphosphate aldolase, class I: G6N82_01995.
6) D-Fructose 1,6-bisphosphate => D-Fructose 6-phosphate. D-Fructose 1,6-bisphosphate + H2O <=> D-Fructose 6-phosphate + Orthophosphate (R00762, EC 3.1.3.11). Catalysed by fructose-1,6-bisphosphatase II / sedoheptulose-1,7-bisphosphatase: glpX (G6N82_09665).
7) D-Fructose 6-phosphate + D-Glyceraldehyde 3-phosphate <=> D-Erythrose 4-phosphate + D-Xylulose 5-phosphate. Reaction R01067 (tkt), as in step 1 of module M00007.
8) D-Erythrose 4-phosphate + Glycerone phosphate => Sedoheptulose 1,7-bisphosphate. Sedoheptulose 1,7-bisphosphate <=> Glycerone phosphate + D-Erythrose 4-phosphate (R01829, EC 4.1.2.13). Catalysed by fructose-bisphosphate aldolase, class I: G6N82_01995.
9) From the product of step 7: D-Erythrose 4-phosphate + D-Fructose 6-phosphate <=> Sedoheptulose 7-phosphate + D-Glyceraldehyde 3-phosphate. Reaction R08575 (fsa), as in step 2 of module M00007.
10) From the product of step 8: Sedoheptulose 1,7-bisphosphate => Sedoheptulose 7-phosphate. Sedoheptulose 1,7-bisphosphate + H2O <=> Sedoheptulose 7-phosphate + Orthophosphate (R01845, EC 3.1.3.11, 3.1.3.37). Catalysed by fructose-1,6-bisphosphatase II / sedoheptulose-1,7-bisphosphatase: glpX.
11) Sedoheptulose 7-phosphate + D-Glyceraldehyde 3-phosphate <=> D-Ribose 5-phosphate + D-Xylulose 5-phosphate. Reaction R01641 (tkt), as in step 3 of module M00007.
12) D-Ribose 5-phosphate <=> D-Ribulose 5-phosphate. Reaction R01056 (rpiB), as in step 5 of module M00007.
13) From the product of step 11: D-Xylulose 5-phosphate <=> D-Ribulose 5-phosphate. Reaction R01529 (G6N82_08225), as in step 4 of module M00007.
14) D-Ribulose 5-phosphate => D-Ribulose 1,5-bisphosphate. Reaction R01523. No gene is listed for this step.

[Pentose phosphate pathway (Pentose phosphate cycle) (module M00004, partly present)]
1) beta-D-Glucose 6-phosphate => D-Glucono-1,5-lactone 6-phosphate. Reaction R02736 (zwf), as in step 1 of module M00008. Alternatively: beta-D-Glucose 6-phosphate + NAD+ <=> D-Glucono-1,5-lactone 6-phosphate + NADH + H+ (R10907, EC 1.1.1.363). Catalysed by glucose-6-phosphate 1-dehydrogenase: zwf.
2) D-Glucono-1,5-lactone 6-phosphate => 6-Phospho-D-gluconate. Reaction R02035 (G6N82_05750), as in step 2 of module M00008.
3) 6-Phospho-D-gluconate => D-Ribulose 5-phosphate. Reaction R01528 or R10221. No gene is listed for this step.
4) D-Ribulose 5-phosphate <=> D-Xylulose 5-phosphate. Reaction R01529 (G6N82_08225), as in step 4 of module M00007.
5) From the product of step 3: D-Ribulose 5-phosphate <=> D-Ribose 5-phosphate. Reaction R01056 (rpiB), as in step 5 of module M00007.
6) D-Ribose 5-phosphate + D-Xylulose 5-phosphate <=> Sedoheptulose 7-phosphate + D-Glyceraldehyde 3-phosphate. Reaction R01641 (tkt), as in step 3 of module M00007.
7) Sedoheptulose 7-phosphate + D-Glyceraldehyde 3-phosphate <=> D-Erythrose 4-phosphate + D-Fructose 6-phosphate. Reaction R08575 (fsa), as in step 2 of module M00007.
8) D-Erythrose 4-phosphate + D-Xylulose 5-phosphate <=> D-Fructose 6-phosphate + D-Glyceraldehyde 3-phosphate. Reaction R01067 (tkt), as in step 1 of module M00007.
9) D-Fructose 6-phosphate <=> alpha-D-Glucose 6-phosphate. alpha-D-Glucose 6-phosphate <=> D-Fructose 6-phosphate (R13199, EC 5.3.1.9). Catalysed by glucose-6-phosphate isomerase: pgi (G6N82_02370).
10) alpha-D-Glucose 6-phosphate <=> beta-D-Glucose 6-phosphate (R02739, EC 5.3.1.9). Catalysed by glucose-6-phosphate isomerase: pgi.

[Reductive citrate cycle (Arnon-Buchanan cycle) (module M00173, partly present)]
1) Acetyl-CoA <=> Pyruvate. 2 Reduced ferredoxin + Acetyl-CoA + CO2 + 2 H+ <=> 2 Oxidized ferredoxin + Pyruvate + CoA (R01196, EC 1.2.7.11). Catalysed by 2-oxoglutarate/2-oxoacid ferredoxin oxidoreductase subunit alpha: G6N82_00275.
2) Pyruvate => Phosphoenolpyruvate. Reaction R00206 (G6N82_01440), as in step 2 of module M00169.
3) Phosphoenolpyruvate => Oxaloacetate. Orthophosphate + Oxaloacetate <=> H2O + Phosphoenolpyruvate + CO2 (R00345, EC 4.1.1.31). Catalysed by phosphoenolpyruvate carboxylase: G6N82_11320.
4) Oxaloacetate <=> (S)-Malate. Reaction R00342 (mdh), as in step 10 of module M00009.
5) (S)-Malate <=> Fumarate. Reaction R01082 (G6N82_08560), as in step 9 of module M00009.
6) Fumarate <=> Succinate. Reaction R02164 (G6N82_00190, G6N82_00450, sdhC, sdhD), as in step 8 of module M00009.
7) Succinate <=> Succinyl-CoA. Reaction R00405 (sucD, sucC), as in step 7 of module M00009.
8) Succinyl-CoA <=> 2-Oxoglutarate. Reaction R01197 (G6N82_00275), as in the alternative to steps 4-5 of module M00009.
9) 2-Oxoglutarate <=> Isocitrate. Reaction R00267 (G6N82_14460), as in step 3 of module M00009.
10) Isocitrate => cis-Aconitate. Reaction R01900 (acnA), as in step 2 of module M00009.
11) cis-Aconitate => Citrate. Reaction R01325 (acnA), as in step 2 of module M00009.
12) Citrate => (3S)-Citryl-CoA. Reaction R01322. No gene is listed for this step.
13) (3S)-Citryl-CoA => Oxaloacetate + Acetyl-CoA. Reaction R00354. No gene is listed for this step.

[Further reactions]
Acetyl-CoA => Malonyl-CoA. ATP + Acetyl-CoA + HCO3- <=> ADP + Orthophosphate + Malonyl-CoA (R00742, EC 6.4.1.2). Catalysed by acetyl-CoA carboxylase, biotin carboxylase subunit: accC (G6N82_03160); acetyl-CoA carboxylase carboxyl transferase subunit alpha: G6N82_02260; acetyl-CoA carboxylase carboxyl transferase subunit beta: G6N82_14535; acetyl-CoA carboxylase biotin carboxyl carrier protein: G6N82_03155.
3-Hydroxypropionyl-CoA => Propenoyl-CoA. 3-Hydroxypropionyl-CoA <=> Propenoyl-CoA + H2O (R03045, EC 4.2.1.17). Catalysed by 3-hydroxyacyl-CoA dehydrogenase / enoyl-CoA hydratase / 3-hydroxybutyryl-CoA epimerase: G6N82_11805.
2-Methylfumaryl-CoA <=> 3-Methylfumaryl-CoA (R09283, EC 5.4.1.3). Catalysed by 2-methylfumaryl-CoA isomerase: G6N82_07865.
3-Methylfumaryl-CoA => (3S)-Citramalyl-CoA. 3-Methylfumaryl-CoA + H2O <=> (3S)-Citramalyl-CoA (R09282, EC 4.2.1.153). Catalysed by 3-methylfumaryl-CoA hydratase: G6N82_07875.
Crotonoyl-CoA <=> (S)-3-Hydroxybutanoyl-CoA. (S)-3-Hydroxybutanoyl-CoA <=> Crotonoyl-CoA + H2O (R03026, EC 4.2.1.17). Catalysed by 3-hydroxyacyl-CoA dehydrogenase / enoyl-CoA hydratase / 3-hydroxybutyryl-CoA epimerase: G6N82_11805.
(S)-3-Hydroxybutanoyl-CoA <=> Acetoacetyl-CoA. (S)-3-Hydroxybutanoyl-CoA + NAD+ <=> Acetoacetyl-CoA + NADH + H+ (R01975, EC 1.1.1.35). Catalysed by 3-hydroxyacyl-CoA dehydrogenase / enoyl-CoA hydratase / 3-hydroxybutyryl-CoA epimerase: G6N82_11805.
Acetoacetyl-CoA <=> Acetyl-CoA. 2 Acetyl-CoA <=> CoA + Acetoacetyl-CoA (R00238, EC 2.3.1.9). Catalysed by acetyl-CoA C-acetyltransferase: G6N82_00555, G6N82_07870, G6N82_07915, G6N82_10505, G6N82_10510, G6N82_10890, G6N82_11760, G6N82_12345.
Acetoacetyl-CoA <=> (R)-3-Hydroxybutanoyl-CoA. (R)-3-Hydroxybutanoyl-CoA + NADP+ <=> Acetoacetyl-CoA + NADPH + H+ (R01977, EC 1.1.1.36). Catalysed by acetoacetyl-CoA reductase: phbB (G6N82_07990).
(2S)-Ethylmalonyl-CoA <=> (2R)-Ethylmalonyl-CoA (R09979, EC 5.1.99.1). Catalysed by methylmalonyl-CoA/ethylmalonyl-CoA epimerase: mce.
alpha-D-Glucose => alpha-D-Glucose 6-phosphate. ATP + alpha-D-Glucose <=> ADP + alpha-D-Glucose 6-phosphate (R01786, EC 2.7.1.2). Catalysed by glucokinase: glk (G6N82_11330).
Glycine => L-Serine. 5,10-Methylenetetrahydrofolate + Glycine + H2O <=> Tetrahydrofolate + L-Serine (R00945, EC 2.1.2.1). Catalysed by glycine hydroxymethyltransferase: G6N82_01645.
D-Glycerate => 3-Phospho-D-glycerate. ATP + D-Glycerate <=> ADP + 3-Phospho-D-glycerate (R01514, EC 2.7.1.31). Catalysed by D-glycerate 3-kinase: G6N82_10725.
Acetate => Acetyl-CoA. ATP + Acetate + CoA <=> AMP + Diphosphate + Acetyl-CoA (R00235, EC 6.2.1.1). Catalysed by acetyl-CoA synthetase: acs (G6N82_13025).
5,10-Methylenetetrahydrofolate => 5-Methyltetrahydrofolate. 5-Methyltetrahydrofolate + NAD+ <=> 5,10-Methylenetetrahydrofolate + NADH + H+ (R07168, EC 1.5.1.54). Catalysed by methylenetetrahydrofolate reductase (NADH): metF (G6N82_05890).
3-Oxopropanoate => Acetyl-CoA. 3-Oxopropanoate + CoA + NAD+ <=> Acetyl-CoA + CO2 + NADH + H+ (R00705, EC 1.2.1.18, 1.2.1.27). Catalysed by malonate-semialdehyde dehydrogenase (acetylating) / methylmalonate-semialdehyde dehydrogenase: G6N82_05800, G6N82_11590.
3-Oxopropanoate => Acetyl-CoA. 3-Oxopropanoate + CoA + NADP+ <=> Acetyl-CoA + CO2 + NADPH + H+ (R00706, EC 1.2.1.18). Catalysed by malonate-semialdehyde dehydrogenase (acetylating) / methylmalonate-semialdehyde dehydrogenase: G6N82_05800, G6N82_11590.
2-Dehydro-3-deoxy-D-gluconate => 2-Dehydro-3-deoxy-6-phospho-D-gluconate. ATP + 2-Dehydro-3-deoxy-D-gluconate <=> ADP + 2-Dehydro-3-deoxy-6-phospho-D-gluconate (R01541, EC 2.7.1.45). Catalysed by 2-dehydro-3-deoxygluconokinase: G6N82_04600.
Oxaloacetate => Phosphoenolpyruvate. ATP + Oxaloacetate <=> ADP + Phosphoenolpyruvate + CO2 (R00341, EC 4.1.1.49). Catalysed by phosphoenolpyruvate carboxykinase (ATP): G6N82_04005.
D-Ribose 5-phosphate <=> 5-Phospho-alpha-D-ribose 1-diphosphate. ATP + D-Ribose 5-phosphate <=> AMP + 5-Phospho-alpha-D-ribose 1-diphosphate (R01049, EC 2.7.6.1). Catalysed by ribose-phosphate pyrophosphokinase: G6N82_09670.
L-threo-3-Methylaspartate => Mesaconate. L-threo-3-Methylaspartate <=> Mesaconate + Ammonia (R03696, EC 4.3.1.2). Catalysed by methylaspartate ammonia-lyase: G6N82_05195.
(Z)-But-2-ene-1,2,3-tricarboxylate <=> (2S,3R)-3-Hydroxybutane-1,2,3-tricarboxylate. (2S,3R)-3-Hydroxybutane-1,2,3-tricarboxylate <=> (Z)-But-2-ene-1,2,3-tricarboxylate + H2O (R04425, EC 4.2.1.99). Catalysed by aconitate hydratase A / 2-methylisocitrate dehydratase: acnA.
Pyruvate => Acetyl-CoA. Pyruvate + CoA + NAD+ <=> Acetyl-CoA + CO2 + NADH + H+ (R00209, EC 1.2.1.104). Catalysed by pyruvate dehydrogenase E1 component subunit alpha: pdhA (G6N82_00815); pyruvate dehydrogenase E1 component subunit beta: G6N82_00820; dihydrolipoyl dehydrogenase: lpdA; pyruvate dehydrogenase E2 component (dihydrolipoyllysine-residue acetyltransferase): G6N82_01020.
(S)-3-Hydroxybutanoyl-CoA <=> Acetoacetyl-CoA. (S)-3-Hydroxybutanoyl-CoA + NADP+ <=> Acetoacetyl-CoA + NADPH + H+ (R01976, EC 1.1.1.157). Catalysed by 3-hydroxybutyryl-CoA dehydrogenase: G6N82_09945.
2-Oxoglutarate => Succinyl-CoA. 2-Oxoglutarate + CoA + NAD+ <=> Succinyl-CoA + CO2 + NADH + H+ (R08549, EC 1.2.1.105). Catalysed by 2-oxoglutarate dehydrogenase E1 component: G6N82_14240; dihydrolipoyl dehydrogenase: lpdA; 2-oxoglutarate dehydrogenase E2 component (dihydrolipoamide succinyltransferase): odhB.
alpha-D-Glucose 6-phosphate <=> beta-D-Fructose 6-phosphate (R02740, EC 5.3.1.9). Catalysed by glucose-6-phosphate isomerase: pgi.
L-Serine => Ammonia + Pyruvate. L-Serine <=> Pyruvate + Ammonia (R00220, EC 4.3.1.19). Catalysed by threonine dehydratase: G6N82_02485, G6N82_12510.
Formaldehyde => Formate. S-(Hydroxymethyl)glutathione + NAD+ <=> S-Formylglutathione + NADH + H+ (R06983, EC 1.1.1.284). Catalysed by S-(hydroxymethyl)glutathione dehydrogenase / alcohol dehydrogenase: G6N82_05535, G6N82_13040.

[Modules complete in this genome]
Serine biosynthesis, glycerate-3P => serine (M00020)
Cysteine biosynthesis, serine => cysteine (M00021)
Citrate cycle, first carbon oxidation, oxaloacetate => 2-oxoglutarate (M00010)
Citrate cycle, second carbon oxidation, 2-oxoglutarate => oxaloacetate (M00011)
Glyoxylate cycle (M00012)
Glycolysis, core module involving three-carbon compounds (M00002)
PRPP biosynthesis, ribose-5P => PRPP (M00005)
Pentose phosphate pathway, non-oxidative phase, fructose-6P => ribose-5P (M00007)
Entner-Doudoroff pathway, glucose-6P => glyceraldehyde-3P + pyruvate (M00008)
Citrate cycle (TCA cycle, Krebs cycle) (M00009)
Propanoyl-CoA metabolism, propanoyl-CoA => succinyl-CoA (M00741)
Glycine cleavage system (M00621)
CAM (Crassulacean acid metabolism), dark (M00168)
Pyruvate oxidation, pyruvate => acetyl-CoA (M00307)
CAM (Crassulacean acid metabolism), light (M00169)
